pyruvate fermentation to propanoate I in an organism or community that the file does not name
Subsystem of BC (cumbof/muODE), a genome-scale metabolic model of an organism or community that the file does not name. It holds 14 reactions and 9 genes.

- NAD + L-Malate ⇌ H+ + NADH + Oxaloacetate in the cytosol. (S)-malate:NAD+ oxidoreductase (EC 1.1.1.37), encoded by CP022412_2_1224.
- Pyruvate + D-methylmalonyl-CoA ⇌ Oxaloacetate + Propionyl-CoA in the cytosol. (S)-2-Methyl-3-oxopropanoyl-CoA:pyruvate carboxyltransferase (EC 2.1.3.1), encoded by CP022412_2_3059 or CP022412_2_3277 or CP022412_2_3464.
- Succinate + Propionyl-CoA ⇌ Succinyl-CoA + Propionate in the cytosol. Propanoyl-CoA: succinate CoA-transferase (EC 2.8.3.27), encoded by CP022412_2_711.
- L-methylmalonyl-CoA ⇌ Succinyl-CoA in the cytosol. (R)-Methylmalonyl-CoA CoA-carbonylmutase (EC 5.4.99.2), encoded by CP022412_2_3601.
- L-Malate ⇌ H2O + Fumarate in the cytosol. (S)-malate hydro-lyase (fumarate-forming) (EC 4.2.1.2), encoded by CP022412_2_377 or CP022412_2_77.
- Fumarate + Menaquinol 8 → Succinate + Menaquinone 8 in the cytosol. fumarate reductase (EC 1.3.5.1), encoded by CP022412_2_705.
- Succinate + Ubiquinone-8 → Fumarate + Ubiquinol-8 in the cytosol. fumarate reductase complex (i.e. FRD, involved in anaerobic respiration, repressed in aerobic respiration) (EC 1.3.5.1), encoded by CP022412_2_705.
- Fumarate + 2-Demethylmenaquinol 8 → Succinate + 2-Demethylmenaquinone 8 in the cytosol. fumarate reductase (EC 1.3.5.1), encoded by CP022412_2_705.
- Succinate + Ubiquinone-6 → Fumarate + Ubiquinol-6 in the cytosol. Succinic dehydrogenase (EC 1.3.5.1), encoded by CP022412_2_705.
- Fumarate + Menaquinol6 → Succinate + Menaquinone6 in the cytosol. fumarate reductase (EC 1.3.5.1), encoded by CP022412_2_705.
- Fumarate [cytosol] + mql7 [extracellular space] ⇌ Succinate [cytosol] + Menaquinone 7 [extracellular space]. succinate dehydrogenase (menaquinol 7:0 proton) (EC 1.3.5.1), encoded by CP022412_2_705.
- Fumarate [cytosol] + methymenaquinol 7 [extracellular space] → Succinate [cytosol] + methylmenaquinone 7 [extracellular space]. succinate dehydrogenase (methylmenaquinol 7: 0proton) (EC 1.3.5.1), encoded by CP022412_2_705.
- L-methylmalonyl-CoA ⇌ D-methylmalonyl-CoA in the cytosol. Methylmalonyl-CoA epimerase (EC 5.1.99.1), no gene assigned.
- NAD + 3-(3,5-Diiodo-4-hydroxyphenyl)lactate ⇌ H+ + NADH + 3,5-Diiodo-4-hydroxyphenylpyruvate in the cytosol. 3-(3,5-Diiodo-4-hydroxyphenyl)lactate:NAD+ oxidoreductase (EC 1.1.1.37), encoded by CP022412_2_1224.

Genes: CP022412_2_1224, CP022412_2_3601, CP022412_2_3059, CP022412_2_3277, CP022412_2_3464, CP022412_2_377, CP022412_2_77, CP022412_2_705, CP022412_2_711